Genome-scale model of Yarrowia lipolytica W29 (yhong075-sketch/iyali26_gem): Transport, nucleus
Organism: Yarrowia lipolytica
34 reactions and 1 gene.

1. 1D-myo-inositol 1,3,4,5,6-pentakisphosphate diffusion
   myo-inositol 1,3,4,5,6-pentakisphosphate [cytoplasm] <-> myo-inositol 1,3,4,5,6-pentakisphosphate [nucleus]

2. 2-oxoglutarate transport
   2-oxoglutarate [cytoplasm] <-> 2-oxoglutarate [nucleus]

3. acetate transport
   acetate [cytoplasm] <-> acetate [nucleus]

4. acetyl-CoA transport
   acetyl-CoA [cytoplasm] <-> acetyl-CoA [nucleus]

5. ADP transport
   ADP [cytoplasm] <-> ADP [nucleus]

6. AMP transport
   AMP [nucleus] <-> AMP [cytoplasm]

7. ATP diffusion
   ATP [cytoplasm] <-> ATP [nucleus]

8. bicarbonate formation
   H2O + CO2 <-> H+_p+1 + bicarbonate  (nucleus)
   Genes: YALI1_F28274g

9. bicarbonate transport
   bicarbonate [cytoplasm] <-> bicarbonate [nucleus]

10. H+ diffusion
   H+_p+1 [cytoplasm] <-> H+_p+1 [nucleus]

11. CDP transport
   CDP [cytoplasm] <-> CDP [nucleus]

12. CO2 transport
   CO2 [nucleus] <-> CO2 [cytoplasm]

13. coenzyme A transport
   CoA [cytoplasm] <-> CoA [nucleus]

14. dADP transport
   dADP [cytoplasm] <-> dADP [nucleus]

15. dCDP transport
   dCDP [cytoplasm] <-> dCDP [nucleus]

16. deamino-NAD+ diffusion
   deamido-NAD(+) [cytoplasm] <-> deamido-NAD(+) [nucleus]

17. dGDP transport
   dGDP [cytoplasm] <-> dGDP [nucleus]

18. dUDP diffusion
   dUDP [cytoplasm] <-> dUDP [nucleus]

19. dUMP transport
   dUMP [cytoplasm] <-> dUMP [nucleus]

20. GDP transport
   GDP [cytoplasm] <-> GDP [nucleus]

21. hydrogen peroxide transport
   hydrogen peroxide [cytoplasm] <-> hydrogen peroxide [nucleus]

22. inositol hexakisphosphate transport
   myo-inositol hexakisphosphate [cytoplasm] <-> myo-inositol hexakisphosphate [nucleus]

23. L-glutamate transport
   L-glutamate [cytoplasm] <-> L-glutamate [nucleus]

24. L-glutamine transport
   L-glutamine [cytoplasm] <-> L-glutamine [nucleus]

25. nicotinamide diffusion
   nicotinamide [cytoplasm] <-> nicotinamide [nucleus]

26. NMN transport
   NMN [cytoplasm] <-> NMN [nucleus]

27. UMP transport
   UMP [cytoplasm] <-> UMP [nucleus]

28. water diffusion
   H2O [cytoplasm] <-> H2O [nucleus]

29. 1-phosphatidyl-1D-myo-inositol 4,5-bisphosphate transport, nucleus-cytoplasm
   1-phosphatidyl-1D-myo-inositol 4,5-bisphosphate [nucleus] <-> 1-phosphatidyl-1D-myo-inositol 4,5-bisphosphate [cytoplasm]

30. diglyceride transport, nucleus-cytoplasm
   diglyceride [nucleus] <-> diglyceride [cytoplasm]

31. S_Adenosyl_L_methionine transport
   S Adenosyl L methionine [nucleus] <-> S Adenosyl L methionine [cytoplasm]

32. S_Adenosyl_L_homocysteine transport
   S Adenosyl L homocysteine [nucleus] <-> S Adenosyl L homocysteine [cytoplasm]

33. ADP-ribose diffusion, nucleus
   ADP-ribose [cytoplasm] <-> ADP-ribose [nucleus]

34. diphosphate diffusion, nucleus
   diphosphate [cytoplasm] <-> diphosphate [nucleus]